BF_BR (itsamit/BovineGut): sophoraflavanone G biosynthesis
Organism: an organism or community that the file does not name
3 reactions and 3 genes.
The model file names no subsystems; reactions are grouped by the subsystem or pathway that their identifiers have in BiGG, VMH, KEGG or MetaCyc, so a group may be only a fragment of its pathway.

reaction | equation | compartment | EC | gene rule | PMID
rxn14090_c0br: dimethylallyl-diphosphate:leachianone-G 2''-dimethylallyltransferase | Leachianone G + DMAPP <-> Sophoraflavanone G + PPi + H+ | c0br | 2.5.1.71 | fig|6666666.1104739.peg.504 | -
rxn14264_c0br: dimethylallyl-diphosphate:naringenin 8-dimethylallyltransferase | Naringenin + DMAPP <-> Flavaprenin + PPi + H+ | c0br | 2.5.1.70 | fig|6666666.1104739.peg.889 | -
rxn14090_c0bf: dimethylallyl-diphosphate:leachianone-G 2''-dimethylallyltransferase | Leachianone G + DMAPP <-> Sophoraflavanone G + PPi + H+ | c0bf | 2.5.1.71 | fig|6666666.1032887.peg.1100 | -

Genes: fig|6666666.1104739.peg.504, fig|6666666.1104739.peg.889, fig|6666666.1032887.peg.1100